iCre1355_mixo (FarukEfe/McMasterU-iGEM-2025-Modelling): Demand
Organism: Chlamydomonas reinhardtii
36 reactions.

Boundary reactions, chloroplast, leaves the system: Apotransferrin; Isocitrate; Sodium; Nitric oxide; photon (417 to 472 nm, indigo/blue); photon (608 to 666 nm, orange/red); Plastoquinol A; Fe2+; starch n=300 repeat units (80 repeat units amylose, 220 repeat units amylopectin, corresponds to maize starch).

Boundary reactions, cytosol, leaves the system: Asn(-b1)GlcNAc(4-b1)GlcNAc(4-b1)Man[(6-a1)Man](3-a1)Man; Calcitriol; Ferricytochrome b5; Homocarnosine; Sodium; photon (281 to 306 nm, UVB); 1,2-Diacyl-sn-glycerol (1-(11Z)-octadecenoyl,2-hexadecanoyl, 18:1(11Z)/16:0); 1,2-Diacyl-sn-glycerol (1-(9Z)-octadecenoyl,2-hexadecanoyl, 18:1(9Z)/16:0); 5'-Deoxyadenosine; 1,3-beta-D-Glucan (Callose); (2R,3Z)-phycocyanobilin; Triacylglycerol (16:0/18:1(11Z)/18:0).

Boundary reactions, mitochondria, leaves the system: (R)-3-Hydroxybutanoate; L-Glutamate 5-semialdehyde; Sodium; Ureidoglycine; (-)-Ureidoglycolate; S-Adenosyl-4-methylthio-2-oxobutanoate.

Boundary reactions, glyoxysome, leaves the system: (R)-3-Hydroxybutanoate; Sodium.

Boundary reactions, thylakoid Lumen, leaves the system: O2 (Dummy metabolite to resolve Type IV path); photon (406 to 454 nm, indigo/blue); photon (378 to 482 nm, violet/blue); photon (659 to 684 nm, red); photon (662 to 691 nm, red).

Boundary reactions, eyespot, leaves the system: photon (451 to 526 nm, blue/green).

Boundary reactions, flagellum, leaves the system: 1,3-beta-D-Glucan (Callose).